Nostoc-punctiforme (paromita98/RECONSTRUCTION-OF-GENOME-SCALE-METABOLIC-MODEL): ketogenesis
Organism: Nostoc punctiforme
4 reactions.

1. (S)-3-hydroxy-3-methylglutaryl-CoA acetoacetate-lyase (acetyl-CoA-forming) (rxn00991_c0), EC 4.1.3.4
   HMG-CoA => Acetyl-CoA + Acetoacetate  (cytosol)

2. Acetyl-CoA:acetyl-CoA C-acetyltransferase (rxn00178_c0), EC 2.3.1.16, 2.3.1.9
   2 Acetyl-CoA <=> CoA + Acetoacetyl-CoA  (cytosol)

3. butanoyl-CoA:acetyl-CoA C-butanoyltransferase (rxn00874_c0), EC 2.3.1.16
   Acetyl-CoA + Butyryl-CoA <=> CoA + 3-Oxohexanoyl-CoA  (cytosol)

4. 3-hydroxy-3-(4-methylpent-3-en-1-yl)glutaryl-CoA acetate-lyase (7-methyl-3-oxooct-6-enoyl-CoA-forming) (rxn07879_c0), EC 4.1.3.4
   3-Hydroxy-3-(4-methylpent-3-en-1-yl)glutaryl-CoA <=> Acetate + 7-Methyl-3-oxo-6-octenoyl-CoA  (cytosol)